One subsystem of Path2Models BMID000000141926, a genome-scale metabolic model of Mycobacterium sp. (strain KMS): 7 reactions and 5 genes.
The model assigns no subsystems; reactions are grouped by the KEGG pathway of their KEGG reaction, so a group may be only a fragment of its pathway. Arrows are two-way because the pipeline did not curate directions.

- Isorenieratene ⇌ beta-Isorenieratene in the intracellular. R07858, encoded by Mkms_5168.
- all-trans-beta-carotene ⇌ beta-Isorenieratene in the intracellular. R07857, encoded by Mkms_5168.
- gamma-carotene ⇌ Chlorobactene in the intracellular. R07541, encoded by Mkms_5168.
- 2 Geranylgeranyl diphosphate ⇌ diphosphate(3-) + (1R,2R,3R)-prephytoene diphosphate in the intracellular. Geranylgeranyl-diphosphate:geranylgeranyl-diphosphate geranylgeranyltransferase (EC 2.5.1.32, 2.5.1.99), encoded by Mkms_5164 or MetaCyc_GH4X_5220_MONOMER.
- diphosphate(3-) + 15-cis-phytoene ⇌ (1R,2R,3R)-prephytoene diphosphate in the intracellular. prephytoene diphosphate:geranylgeranyl-diphosphate geranylgeranyltransferase (EC 2.5.1.32), encoded by Mkms_5164 or MetaCyc_GH4X_5220_MONOMER.
- diphosphate(3-) + all-trans-phytoene ⇌ (1R,2R,3R)-prephytoene diphosphate in the intracellular. prephytoene diphosphate:geranylgeranyl-diphosphate geranylgeranyltransferase (EC 2.5.1.32, 2.5.1.99), encoded by Mkms_5164.
- dioxygen + torulene ⇌ 3-methylbut-2-enal + 4'-apo-beta-carotenal in the intracellular. torulene:oxygen 4',5'-oxidoreductase (bond-cleaving) (EC 1.13.11.59), encoded by MetaCyc_GH4X_3181_MONOMER or MetaCyc_GH4X_5006_MONOMER.

Subsystem: Carotenoid biosynthesis